Propanoate metabolism in an organism or community that the file does not name
Subsystem of KEGGMatrix (TheMEMOLab/SalmonMicrobialGenomeAtlas_SMGA), a genome-scale metabolic model of an organism or community that the file does not name. It holds 35 reactions.
The model file names no subsystems; reactions are grouped by the subsystem or pathway that their identifiers have in BiGG, VMH, KEGG or MetaCyc, so a group may be only a fragment of its pathway.

- Methylisocitrate <=> pyr + succ in the cytosol. (2S,3R)-3-Hydroxybutane-1,2,3-tricarboxylate pyruvate-lyase, no gene assigned.
- pyr + Malonyl CoA C24H33N7O19P3S <=> Acetyl-CoA + oaa in the cytosol. Malonyl-CoA:pyruvate carboxyltransferase, no gene assigned.
- ac + Acetoacetyl-CoA <=> Acetyl-CoA + acac in the cytosol. Acetoacetyl-CoA:acetate CoA-transferase, no gene assigned.
- pyr + (S)-Methylmalonyl-CoA <=> oaa + Propanoyl-CoA in the cytosol. (S)-2-Methyl-3-oxopropanoyl-CoA:pyruvate carboxyltransferase, no gene assigned.
- CoA + 2-Methylcitrate <=> H2O + oaa + Propanoyl-CoA in the cytosol. 2-Methylcitrate oxaloacetate-lyase, no gene assigned.
- ATP C10H12N5O13P3 + CoA + ppa <=> Phosphate + ADP C10H12N5O10P2 + Propanoyl-CoA in the cytosol. Propanoate:CoA ligase (ADP-forming), no gene assigned.
- Phosphate + Propanoyl-CoA <=> CoA + ppap in the cytosol. acetyl-CoA:phosphate acetyltransferase, no gene assigned.
- Phosphate + O2 + 2-Oxobutanoate <=> H2O + CO2 + ppap in the cytosol. rxn12823, no gene assigned.
- ATP C10H12N5O13P3 + ppa <=> ADP C10H12N5O10P2 + ppap in the cytosol. ATP:acetate phosphotransferase, no gene assigned.
- (S)-Methylmalonyl-CoA <=> CO2 + Propanoyl-CoA in the cytosol. (S)-2-Methyl-3-oxopropanoyl-CoA carboxy-lyase, no gene assigned.
- CoA + Propinol adenylate <=> AMP C10H12N5O7P + Propanoyl-CoA in the cytosol. Propinol adenylate:CoA ligase (AMP-forming), no gene assigned.
- 2 Oxidizedferredoxin + CoA + 2-Oxobutanoate <=> 2 Reducedferredoxin + CO2 + 2 H+ + Propanoyl-CoA in the cytosol. 2-oxobutanoate:ferredoxin 2-oxidoreductase (CoA-propanoylating), no gene assigned.
- ppa + Lactoyl-CoA <=> lac-L + Propanoyl-CoA in the cytosol. Acetyl-CoA:propanoate CoA-transferase, no gene assigned.
- Propanoyl-CoA + Electron-transferring flavoprotein <=> Acrylyl-CoA + Reduced electron-transferring flavoprotein in the cytosol. Propanoyl-CoA:(acceptor) 2,3-oxidoreductase, no gene assigned.
- Lactoyl-CoA <=> H2O + Acrylyl-CoA in the cytosol. Lactoyl-CoA hydro-lyase, no gene assigned.
- CoA + 2-Oxobutanoate <=> for + Propanoyl-CoA in the cytosol. Acetyl-CoA:formate C-acetyltransferase, no gene assigned.
- CoA + NADP+ + msa <=> H+ + NADPH + Malonyl CoA C24H33N7O19P3S in the cytosol. 3-Oxopropanoate:NADP+ oxidoreductase (decarboxylating,, no gene assigned.
- H+ + NADPH + Malonyl CoA C24H33N7O19P3S <=> H2O + NADP+ + 3-Oxopropionyl-CoA in the cytosol. 3-oxopropionyl-CoA:NAD+ oxidoreductase, no gene assigned.
- NADP+ + 3-Hydroxypropanoyl-CoA <=> H+ + NADPH + 3-Oxopropionyl-CoA in the cytosol. rxn03368, no gene assigned.
- beta-Alanine <=> beta-Alanyl-CoA in the cytosol. beta-alanine CoA-transferase, no gene assigned.
- H2O + 1-Aminocyclopropane-1-carboxylate <=> NH3 + 2-Oxobutanoate in the cytosol. 1-Aminocyclopropane-1-carboxylate endolyase (deaminating), no gene assigned.
- NAD+ + 2hb <=> H+ + NADH + 2-Oxobutanoate in the cytosol. 2-Hydroxybutyrate:NAD+ oxidoreductase, no gene assigned.
- dhap <=> Phosphate + Methylglyoxal in the cytosol. Glycerone-phosphate phospho-lyase, no gene assigned.
- H+ + NADPH + Methylglyoxal <=> NADP+ + Acetol cytosol in the cytosol. aldose reductase (methylglyoxal), no gene assigned.
- NAD+ + Lactaldehyde <=> H+ + NADH + Methylglyoxal in the cytosol. Lactaldehyde:NAD+ 1-oxidoreductase, no gene assigned.
- ATP C10H12N5O13P3 + ppa <=> Diphosphate + Propinol adenylate in the cytosol. Propanoate:CoA ligase (AMP-forming), no gene assigned.
- H+ + NADPH + Acetone <=> NADP+ + 2-Propanol in the cytosol. Propan-2-ol:NADP+ oxidoreductase, no gene assigned.
- NAD+ + 1,2-Propanediol <=> H+ + NADH + L-Lactaldehyde in the cytosol. Propane-1,2-diol:NAD+ oxidoreductase, no gene assigned.
- 1,2-Propanediol <=> H2O + ppal in the cytosol. Propane-1,2-diol hydro-lyase, no gene assigned.
- NAD+ + Optal <=> H+ + NADH + ppal in the cytosol. Propane-1,3-diol:NAD+ 1-oxidoreductase, no gene assigned.
- H2O + (S)-Methylmalonyl-CoA <=> CoA + Methylmalonate in the cytosol. (S)-Methylmalonyl-CoA hydrolase, no gene assigned.
- Methylmalonate <=> (2S)-2-methyl-3-oxopropanoate in the cytosol. rxn02731, no gene assigned.
- NAD+ + CoA + (2S)-2-methyl-3-oxopropanoate <=> H+ + NADH + (R)-Methylmalonyl-CoA in the cytosol. 3-Oxopropanoate:NAD+ oxidoreductase (decarboxylating,, no gene assigned.
- 2-Methylcitrate <=> H2O + Cis-2-Methylaconitate in the cytosol. 2-Hydroxybutane-1,2,3-tricarboxylate hydro-lyase, no gene assigned.
- Methylisocitrate <=> H2O + Cis-2-Methylaconitate in the cytosol. (2S,3R)-3-Hydroxybutane-1,2,3-tricarboxylate hydro-lyase, no gene assigned.